CoA synthesis in Porphyromonas gingivalis W83
Subsystem of AGORA 1.03 Porphyromonas gingivalis W83, a genome-scale metabolic model of Porphyromonas gingivalis W83. It holds 10 reactions and 7 genes.

- apoprotein + Coenzyme A → acyl carrier protein + proton + adenosine 3,5-bismonophosphate(4-) in the cytosol. acyl-carrier protein synthase (EC 2.7.8.7), no gene assigned.
- 3-methyl-2-oxobutanoate + Water + 5,10-Methylenetetrahydrofolate → 2-Dehydropantoate + 5,6,7,8-Tetrahydrofolate in the cytosol. 3-methyl-2-oxobutanoate hydroxymethyltransferase (EC 2.1.2.11), encoded by 242619.13.peg.573.
- 2-Dehydropantoate + proton + Nicotinamide adenine dinucleotide phosphate - reduced ⇌ Nicotinamide adenine dinucleotide phosphate + (R)-Pantoate in the cytosol. 2 dehydropantoate 2 reductase, encoded by 242619.13.peg.2193.
- beta-alanine + ATP + (R)-Pantoate → AMP + proton + (R)-Pantothenate + Diphosphate in the cytosol. pantothenate synthase (EC 6.3.2.1), encoded by 242619.13.peg.466.
- ATP + (R)-Pantothenate → D-4-Phosphopantothenate + ADP + proton in the cytosol. Pantothenate Kinase (EC 2.7.1.33), encoded by 242619.13.peg.435.
- D-4-Phosphopantothenate + ATP + L-cysteine → N-((R)-4-Phosphopantothenoyl)-L-cysteine + AMP + proton + Diphosphate in the cytosol. Phosphopantothenate-Cysteine Ligase (EC 6.3.2, 6.3.2.5), encoded by 242619.13.peg.1824.
- N-((R)-4-Phosphopantothenoyl)-L-cysteine + proton → carbon dioxide + Pantetheine 4-phosphate in the cytosol. Phosphopantothenoylcysteine Decarboxylase (EC 4.1.1.36), encoded by 242619.13.peg.1824 and 242619.13.peg.1824.
- ATP + proton + Pantetheine 4-phosphate → Dephospho-CoA + Diphosphate in the cytosol. Phosphopantetheine Adenylyltransferase (Ec 2.7.7.3), encoded by 242619.13.peg.363.
- ATP + Dephospho-CoA → ADP + Coenzyme A + proton in the cytosol. Dephospho Coenzyme A Kinase (EC 2.7.1.24), encoded by 242619.13.peg.471.
- D-4-Phosphopantothenate + CTP + L-cysteine → N-((R)-4-Phosphopantothenoyl)-L-cysteine + CMP + proton + Diphosphate in the cytosol. (R)-4-Phosphopantothenate:L-Cysteine Ligase Ec:6.3.2.5, encoded by 242619.13.peg.1824.

Genes: 242619.13.peg.471, 242619.13.peg.2193, 242619.13.peg.573, 242619.13.peg.466, 242619.13.peg.435, 242619.13.peg.1824, 242619.13.peg.363